One subsystem of AGORA2 Streptococcus agalactiae GB00548, a genome-scale metabolic model of Streptococcus agalactiae GB00548, version 2.01: 18 reactions and 3 genes.

reaction | equation | compartment | EC | gene rule | PMID
Hydrolysis of L-alanyl-L-aspartate | L-alanyl-L-aspartate + H2O <-> L-alanine + L-aspartate | cytosol | 3.4.11.23 | (QOR44_RS04050 [WP_000631567.1] or SAG0327_RS112205) or SAG0327_RS114205 | -
Hydrolysis of L-alanyl-L-glutamine | L-alanyl-L-glutamine + H2O <-> L-alanine + L-glutamine | cytosol | 3.4.11.23 | (QOR44_RS04050 [WP_000631567.1] or SAG0327_RS112205) or SAG0327_RS114205 | -
Hydrolysis of L-alanyl-L-glutamate | L-alanyl-L-glutamate + H2O <-> L-alanine + L-glutamate | cytosol | 3.4.11.23 | (SAG0327_RS112205 or QOR44_RS04050 [WP_000631567.1]) or SAG0327_RS114205 | -
Hydrolysis of L-alanylglycine | L-alanylglycine + H2O <-> L-alanine + Glycine | cytosol | 3.4.11.23 | (QOR44_RS04050 [WP_000631567.1] or SAG0327_RS112205) or SAG0327_RS114205 | -
Hydrolysis of L-alanyl-L-histidine | L-alanyl-L-histidine + H2O <-> L-alanine + L-histidine | cytosol | 3.4.11.23 | (SAG0327_RS112205 or QOR44_RS04050 [WP_000631567.1]) or SAG0327_RS114205 | -
Hydrolysis of L-alanyl-L-leucine | L-alanyl-L-leucine + H2O <-> L-alanine + L-leucine | cytosol | 3.4.11.23 | (QOR44_RS04050 [WP_000631567.1] or SAG0327_RS112205) or SAG0327_RS114205 | -
Hydrolysis of L-alanyl-L-threonine | L-alanyl-L-threonine + H2O <-> L-alanine + L-threonine | cytosol | 3.4.11.23 | (QOR44_RS04050 [WP_000631567.1] or SAG0327_RS112205) or SAG0327_RS114205 | -
Hydrolysis of L-methionyl-L-alanine | H2O + L-methionyl-L-alanine <-> L-alanine + L-methionine | cytosol | 3.4.11.23 | (QOR44_RS04050 [WP_000631567.1] or SAG0327_RS112205) or SAG0327_RS114205 | -
Hydrolysis of Glycyl-L-methionine | Glycyl-L-methionine + H2O <-> Glycine + L-methionine | cytosol | 3.4.11.23 | (QOR44_RS04050 [WP_000631567.1] or SAG0327_RS112205) or SAG0327_RS114205 | -
Hydrolysis of Glycyl-L-asparagine | Glycyl-L-asparagine + H2O <-> L-asparagine + Glycine | cytosol | 3.4.11.23 | (QOR44_RS04050 [WP_000631567.1] or SAG0327_RS112205) or SAG0327_RS114205 | -
Hydrolysis of Glycyl-L-aspartate | Glycyl-L-aspartate + H2O <-> L-aspartate + Glycine | cytosol | 3.4.11.23 | (QOR44_RS04050 [WP_000631567.1] or SAG0327_RS112205) or SAG0327_RS114205 | -
Hydrolysis of Glycyl-L-glutamine | Glycyl-L-glutamine + H2O <-> L-glutamine + Glycine | cytosol | 3.4.11.23 | (QOR44_RS04050 [WP_000631567.1] or SAG0327_RS112205) or SAG0327_RS114205 | -
Hydrolysis of Glycyl-L-glutamate | Glycyl-L-glutamate + H2O <-> L-glutamate + Glycine | cytosol | 3.4.11.23 | (QOR44_RS04050 [WP_000631567.1] or SAG0327_RS112205) or SAG0327_RS114205 | -
Hydrolysis of Glycylleucine | Glycylleucine + H2O <-> Glycine + L-leucine | cytosol | 3.4.11.2 | (SAG0327_RS112205 or QOR44_RS04050 [WP_000631567.1]) or SAG0327_RS114205 | -
Hydrolysis of Glycylphenylalanine | Glycylphenylalanine + H2O <-> Glycine + L-phenylalanine | cytosol | 3.4.11.2 | (QOR44_RS04050 [WP_000631567.1] or SAG0327_RS112205) or SAG0327_RS114205 | -
Hydrolysis of Prolylglycine | Glycylproline + H2O <-> Glycine + L-proline | cytosol | 3.4.13.18 | (QOR44_RS04050 [WP_000631567.1] or SAG0327_RS112205) or SAG0327_RS114205 | -
Hydrolysis of Glycyl-L-tyrosine | Glycyl-L-tyrosine + H2O <-> Glycine + L-tyrosine | cytosol | 3.4.11.23 | (QOR44_RS04050 [WP_000631567.1] or SAG0327_RS112205) or SAG0327_RS114205 | -
Gly-Cys aminopeptidase | Gly-Cys + H2O -> L-cysteine + Glycine | cytosol | - | (SAG0327_RS112205 or QOR44_RS04050 [WP_000631567.1]) or SAG0327_RS114205 | -

Subsystem: Peptide metabolism